One subsystem of EMBL GEMs Treponema vincentii F0403, a genome-scale metabolic model of Treponema vincentii F0403: 91 reactions and 21 genes.
The model file names no subsystems; reactions are grouped by the subsystem or pathway that their identifiers have in BiGG, VMH, KEGG or MetaCyc, so a group may be only a fragment of its pathway.

reaction | equation | compartment | EC | gene rule | PMID
3-oxoacyl-[acyl-carrier-protein] reductase (n-C4:0) | Acetoacetyl-ACP + H+ + NADPH <-> (3R)-3-Hydroxyacyl-[acyl-carrier protein] + NADP+ | cytosol | 1.1.1.100 | fabG | -
3-hydroxyacyl-[acyl-carrier-protein] dehydratase (n-C4:0) | (3R)-3-Hydroxyacyl-[acyl-carrier protein] -> But-2-enoyl-[acyl-carrier protein] + H2O | cytosol | 4.2.1.58 | fabZ | -
Enoyl-[acyl-carrier-protein] reductase (NADH) (n-C4:0) | But-2-enoyl-[acyl-carrier protein] + H+ + NADH -> Butyryl-ACP (n-C4:0ACP) + NAD+ | cytosol | 2.3.1.- | - | -
3-oxoacyl-[acyl-carrier-protein] synthase (n-C6:0) | Butyryl-ACP (n-C4:0ACP) + H+ + Malonyl-[acyl-carrier protein] -> 3-Oxohexanoyl-[acyl-carrier protein] + Acyl carrier protein + CO2 | cytosol | 2.3.1.86 | HMPREF1222_RS07960 or HMPREF1222_RS07975 or fabF | -
3-oxoacyl-[acyl-carrier-protein] reductase (n-C6:0) | 3-Oxohexanoyl-[acyl-carrier protein] + H+ + NADPH <-> (R)-3-Hydroxyhexanoyl-[acyl-carrier protein] + NADP+ | cytosol | 2.3.1.86 | fabG | -
3-hydroxyacyl-[acyl-carrier-protein] dehydratase (n-C6:0) | (R)-3-Hydroxyhexanoyl-[acyl-carrier protein] -> H2O + Trans-Hex-2-enoyl-[acyl-carrier protein] | cytosol | 4.2.1.59 | fabZ | -
Enoyl-[acyl-carrier-protein] reductase (NADH) (n-C6:0) | H+ + NADH + Trans-Hex-2-enoyl-[acyl-carrier protein] -> Hexanoyl-ACP (n-C6:0ACP) + NAD+ | cytosol | 2.3.1.- | - | -
3-oxoacyl-[acyl-carrier-protein] synthase (n-C8:0) | H+ + Hexanoyl-ACP (n-C6:0ACP) + Malonyl-[acyl-carrier protein] -> 3-Oxooctanoyl-[acyl-carrier protein] + Acyl carrier protein + CO2 | cytosol | 2.3.1.86 | HMPREF1222_RS07960 or HMPREF1222_RS07975 or fabF | -
3-oxoacyl-[acyl-carrier-protein] reductase (n-C8:0) | 3-Oxooctanoyl-[acyl-carrier protein] + H+ + NADPH <-> (R)-3-Hydroxyoctanoyl-[acyl-carrier protein] + NADP+ | cytosol | 2.3.1.86 | fabG | -
3-hydroxyacyl-[acyl-carrier-protein] dehydratase (n-C8:0) | (R)-3-Hydroxyoctanoyl-[acyl-carrier protein] -> H2O + Trans-Oct-2-enoyl-[acyl-carrier protein] | cytosol | 4.2.1.59 | fabZ | -
Enoyl-[acyl-carrier-protein] reductase (NADH) (n-C8:0) | H+ + NADH + Trans-Oct-2-enoyl-[acyl-carrier protein] -> NAD+ + Octanoyl-ACP (n-C8:0ACP) | cytosol | 2.3.1.- | - | -
3-oxoacyl-[acyl-carrier-protein] synthase (n-C10:0) | H+ + Malonyl-[acyl-carrier protein] + Octanoyl-ACP (n-C8:0ACP) -> 3-Oxodecanoyl-[acyl-carrier protein] + Acyl carrier protein + CO2 | cytosol | 2.3.1.86 | HMPREF1222_RS07960 or HMPREF1222_RS07975 or fabF | -
3-oxoacyl-[acyl-carrier-protein] reductase (n-C10:0) | 3-Oxodecanoyl-[acyl-carrier protein] + H+ + NADPH <-> (R)-3-Hydroxydecanoyl-[acyl-carrier protein] + NADP+ | cytosol | 2.3.1.86 | fabG | -
3-hydroxyacyl-[acyl-carrier-protein] dehydratase (n-C10:0) | (R)-3-Hydroxydecanoyl-[acyl-carrier protein] -> H2O + Trans-Dec-2-enoyl-[acyl-carrier protein] | cytosol | 4.2.1.59 | fabZ | -
Trans-2-decenoyl-ACP isomerase | Trans-Dec-2-enoyl-[acyl-carrier protein] <-> Cis-dec-3-enoyl-[acyl-carrier protein] (n-C10:1) | cytosol | - | - | -
3-oxoacyl-[acyl-carrier-protein] synthase (n-C12:1) | Cis-dec-3-enoyl-[acyl-carrier protein] (n-C10:1) + H+ + Malonyl-[acyl-carrier protein] -> 3-oxo-cis-dodec-5-enoyl-[acyl-carrier protein] + Acyl carrier protein + CO2 | cytosol | 2.3.1.41 | HMPREF1222_RS07975 or fabF | -
3-oxoacyl-[acyl-carrier-protein] reductase (n-C12:1) | 3-oxo-cis-dodec-5-enoyl-[acyl-carrier protein] + H+ + NADPH -> (R)-3-hydroxy-cis-dodec-5-enoyl-[acyl-carrier protein] + NADP+ | cytosol | 1.1.1.100 | fabG | -
3-hydroxyacyl-[acyl-carrier-protein] dehydratase (n-C12:1) | (R)-3-hydroxy-cis-dodec-5-enoyl-[acyl-carrier protein] -> H2O + Trans-3-cis-5-dodecenoyl-[acyl-carrier protein] | cytosol | 4.2.1.61 | fabZ | -
Enoyl-[acyl-carrier-protein] reductase (NADH) (n-C12:1) | H+ + NADH + Trans-3-cis-5-dodecenoyl-[acyl-carrier protein] -> Cis-dodec-5-enoyl-[acyl-carrier protein] (n-C12:1) + NAD+ | cytosol | 1.3.1.9 | - | -
3-oxoacyl-[acyl-carrier-protein] synthase (n-C14:1) | Cis-dodec-5-enoyl-[acyl-carrier protein] (n-C12:1) + H+ + Malonyl-[acyl-carrier protein] -> 3-oxo-cis-myristol-7-eoyl-[acyl-carrier protein] + Acyl carrier protein + CO2 | cytosol | 2.3.1.41 | HMPREF1222_RS07975 or fabF | -
3-oxoacyl-[acyl-carrier-protein] reductase (n-C14:1) | 3-oxo-cis-myristol-7-eoyl-[acyl-carrier protein] + H+ + NADPH -> (R)-3-hydroxy-cis-myristol-7-eoyl-[acyl-carrier protein] + NADP+ | cytosol | 1.1.1.100 | fabG | -
3-hydroxyacyl-[acyl-carrier-protein] dehydratase (n-C14:1) | (R)-3-hydroxy-cis-myristol-7-eoyl-[acyl-carrier protein] -> H2O + Trans-3-cis-7-myristoleoyl-[acyl-carrier protein] | cytosol | 4.2.1.61 | fabZ | -
Enoyl-[acyl-carrier-protein] reductase (NADH) (n-C14:1) | H+ + NADH + Trans-3-cis-7-myristoleoyl-[acyl-carrier protein] -> NAD+ + Cis-tetradec-7-enoyl-[acyl-carrier protein] (n-C14:1) | cytosol | 1.3.1.9 | - | -
3-oxoacyl-[acyl-carrier-protein] synthase (n-C16:1) | H+ + Malonyl-[acyl-carrier protein] + Cis-tetradec-7-enoyl-[acyl-carrier protein] (n-C14:1) -> 3-oxo-cis-palm-9-eoyl-[acyl-carrier protein] + Acyl carrier protein + CO2 | cytosol | 2.3.1.41 | HMPREF1222_RS07975 or fabF | -
3-oxoacyl-[acyl-carrier-protein] reductase (n-C16:1) | 3-oxo-cis-palm-9-eoyl-[acyl-carrier protein] + H+ + NADPH -> (R)-3-hydroxy-cis-palm-9-eoyl-[acyl-carrier protein] + NADP+ | cytosol | 1.1.1.100 | fabG | -
3-hydroxyacyl-[acyl-carrier-protein] dehydratase (n-C16:1) | (R)-3-hydroxy-cis-palm-9-eoyl-[acyl-carrier protein] -> H2O + Trans-3-cis-9-palmitoleoyl-[acyl-carrier protein] | cytosol | 4.2.1.61 | fabZ | -
Enoyl-[acyl-carrier-protein] reductase (NADH) (n-C16:1) | H+ + NADH + Trans-3-cis-9-palmitoleoyl-[acyl-carrier protein] -> Cis-hexadec-9-enoyl-[acyl-carrier protein] (n-C16:1) + NAD+ | cytosol | 1.3.1.9 | - | -
3-oxoacyl-[acyl-carrier-protein] synthase (n-C18:1) | H+ + Cis-hexadec-9-enoyl-[acyl-carrier protein] (n-C16:1) + Malonyl-[acyl-carrier protein] -> 3-oxo-cis-vacc-11-enoyl-[acyl-carrier protein] + Acyl carrier protein + CO2 | cytosol | 2.3.1.179 | HMPREF1222_RS07960 or HMPREF1222_RS07975 or fabF | -
3-oxoacyl-[acyl-carrier-protein] reductase (n-C18:1) | 3-oxo-cis-vacc-11-enoyl-[acyl-carrier protein] + H+ + NADPH -> (R)-3-hydroxy-cis-vacc-11-enoyl-[acyl-carrier protein] + NADP+ | cytosol | 1.1.1.100 | fabG | -
3-hydroxyacyl-[acyl-carrier-protein] dehydratase (n-C18:1) | (R)-3-hydroxy-cis-vacc-11-enoyl-[acyl-carrier protein] -> H2O + Trans-3-cis-11-vacceoyl-[acyl-carrier protein] | cytosol | 4.2.1.61 | fabZ | -
Enoyl-[acyl-carrier-protein] reductase (NADH) (n-C18:1) | H+ + NADH + Trans-3-cis-11-vacceoyl-[acyl-carrier protein] -> NAD+ + Cis-octadec-11-enoyl-[acyl-carrier protein] (n-C18:1) | cytosol | 1.3.1.9 | - | -
Acyl-[acyl-carrier-protein] synthetase (n-C14:0) | Acyl carrier protein + ATP + Tetradecanoate (n-C14:0) -> AMP + Myristoyl-ACP (n-C14:0ACP) + Diphosphate | cytosol | 6.2.1.20 | HMPREF1222_RS08450 | -
3-oxoacyl-[acyl-carrier-protein] synthase (n-C16:0) | H+ + Malonyl-[acyl-carrier protein] + Myristoyl-ACP (n-C14:0ACP) -> 3-Oxohexadecanoyl-[acyl-carrier protein] + Acyl carrier protein + CO2 | cytosol | 2.3.1.86 | HMPREF1222_RS07960 or HMPREF1222_RS07975 or fabF | -
3-oxoacyl-[acyl-carrier-protein] reductase (n-C16:0) | 3-Oxohexadecanoyl-[acyl-carrier protein] + H+ + NADPH <-> R-3-hydroxypalmitoyl-[acyl-carrier protein] + NADP+ | cytosol | 2.3.1.86 | fabG | -
3-hydroxyacyl-[acyl-carrier-protein] dehydratase (n-C16:0) | R-3-hydroxypalmitoyl-[acyl-carrier protein] -> H2O + Trans-Hexadec-2-enoyl-[acyl-carrier protein] | cytosol | 4.2.1.59 | fabZ | -
Enoyl-[acyl-carrier-protein] reductase (NADH) (n-C16:0) | H+ + NADH + Trans-Hexadec-2-enoyl-[acyl-carrier protein] -> NAD+ + Palmitoyl-ACP (n-C16:0ACP) | cytosol | 1.3.1.9 | - | -
3-oxoacyl-[acyl-carrier-protein] synthase (n-C18:0) | H+ + Malonyl-[acyl-carrier protein] + Palmitoyl-ACP (n-C16:0ACP) -> 3-Oxooctadecanoyl-[acyl-carrier protein] + Acyl carrier protein + CO2 | cytosol | 2.3.1.41 | HMPREF1222_RS07960 or HMPREF1222_RS07975 or fabF | -
3-oxoacyl-[acyl-carrier-protein] reductase (n-C18:0) | 3-Oxooctadecanoyl-[acyl-carrier protein] + H+ + NADPH <-> (R)-3-Hydroxyoctadecanoyl-[acyl-carrier protein] + NADP+ | cytosol | 1.1.1.100 | fabG | -
3-hydroxyacyl-[acyl-carrier-protein] dehydratase (n-C18:0) | (R)-3-Hydroxyoctadecanoyl-[acyl-carrier protein] -> H2O + Trans-octadec-2-enoyl-[acyl-carrier protein] | cytosol | 4.2.1.61 | fabZ | -
Enoyl-[acyl-carrier-protein] reductase (NADH) (n-C18:0) | H+ + NADH + Trans-octadec-2-enoyl-[acyl-carrier protein] -> NAD+ + Octadecanoyl-ACP (n-C18:0ACP) | cytosol | 1.3.1.9 | - | -
Acyl-[acyl-carrier-protein] synthetase  (n-C14:1) | Acyl carrier protein + ATP + Tetradecenoate (n-C14:1) -> AMP + Diphosphate + Cis-tetradec-7-enoyl-[acyl-carrier protein] (n-C14:1) | cytosol | 6.2.1.20 | HMPREF1222_RS08450 | -
Fatty-acyl-ACP hydrolase | H2O + Cis-tetradec-7-enoyl-[acyl-carrier protein] (n-C14:1) -> Acyl carrier protein + H+ + Tetradecenoate (n-C14:1) | cytosol | 3.1.2.14 | - | -
Acyl-[acyl-carrier-protein] synthetase  (n-C16:0) | Acyl carrier protein + ATP + Hexadecanoate (n-C16:0) -> AMP + Palmitoyl-ACP (n-C16:0ACP) + Diphosphate | cytosol | 6.2.1.20 | HMPREF1222_RS08450 | -
Acyl-[acyl-carrier-protein] synthetase  (n-C16:1) | Acyl carrier protein + ATP + Hexadecenoate (n-C16:1) -> AMP + Cis-hexadec-9-enoyl-[acyl-carrier protein] (n-C16:1) + Diphosphate | cytosol | - | HMPREF1222_RS08450 | -
Acyl-[acyl-carrier-protein] synthetase  (n-C18:1) | Acyl carrier protein + ATP + Octadecenoate (n-C18:1) -> AMP + Cis-octadec-11-enoyl-[acyl-carrier protein] (n-C18:1) + Diphosphate | cytosol | - | HMPREF1222_RS08450 | -
Acyl-[acyl-carrier-protein] synthetase  (n-C18:0) | Acyl carrier protein + ATP + Octadecanoate (n-C18:0) -> AMP + Octadecanoyl-ACP (n-C18:0ACP) + Diphosphate | cytosol | 6.2.1.20 | HMPREF1222_RS08450 | -
Acyl-[acyl-carrier-protein] synthetase  (n-C12:0) | Acyl carrier protein + ATP + Dodecanoate (n-C12:0) -> AMP + Dodecanoyl-ACP (n-C12:0ACP) + Diphosphate | cytosol | 6.2.1. | HMPREF1222_RS08450 | -
3-oxoacyl-[acyl-carrier-protein] synthase (n-C14:0) | Dodecanoyl-ACP (n-C12:0ACP) + H+ + Malonyl-[acyl-carrier protein] -> 3-Oxotetradecanoyl-[acyl-carrier protein] + Acyl carrier protein + CO2 | cytosol | 2.3.1.86 | HMPREF1222_RS07960 or HMPREF1222_RS07975 or fabF | -
3-oxoacyl-[acyl-carrier-protein] reductase (n-C14:0) | 3-Oxotetradecanoyl-[acyl-carrier protein] + H+ + NADPH <-> (R)-3-Hydroxytetradecanoyl-[acyl-carrier protein] + NADP+ | cytosol | 2.3.1.86 | fabG | -
3-hydroxyacyl-[acyl-carrier-protein] dehydratase (n-C14:0) | (R)-3-Hydroxytetradecanoyl-[acyl-carrier protein] -> H2O + Trans-Tetradec-2-enoyl-[acyl-carrier protein] | cytosol | 4.2.1.59 | fabZ | -
Enoyl-[acyl-carrier-protein] reductase (NADH) (n-C14:0) | H+ + NADH + Trans-Tetradec-2-enoyl-[acyl-carrier protein] -> Myristoyl-ACP (n-C14:0ACP) + NAD+ | cytosol | 2.3.1.- | - | -
Acyl-[acyl-carrier-protein] synthetase  (n-C10:0) | Acyl carrier protein + ATP + Decanoate (n-C10:0) -> AMP + Decanoyl-ACP (n-C10:0ACP) + Diphosphate | cytosol | 6.2.1.20 | HMPREF1222_RS08450 | -
3-oxoacyl-[acyl-carrier-protein] synthase (n-C12:0) | Decanoyl-ACP (n-C10:0ACP) + H+ + Malonyl-[acyl-carrier protein] -> 3-Oxododecanoyl-[acyl-carrier protein] + Acyl carrier protein + CO2 | cytosol | 2.3.1.86 | HMPREF1222_RS07960 or HMPREF1222_RS07975 or fabF | -
3-oxoacyl-[acyl-carrier-protein] reductase (n-C12:0) | 3-Oxododecanoyl-[acyl-carrier protein] + H+ + NADPH <-> (R)-3-Hydroxydodecanoyl-[acyl-carrier protein] + NADP+ | cytosol | 2.3.1.86 | fabG | -
3-hydroxyacyl-[acyl-carrier-protein] dehydratase (n-C12:0) | (R)-3-Hydroxydodecanoyl-[acyl-carrier protein] -> H2O + Trans-Dodec-2-enoyl-[acyl-carrier protein] | cytosol | 4.2.1.59 | fabZ | -
Enoyl-[acyl-carrier-protein] reductase (NADH) (n-C12:0) | H+ + NADH + Trans-Dodec-2-enoyl-[acyl-carrier protein] -> Dodecanoyl-ACP (n-C12:0ACP) + NAD+ | cytosol | 2.3.1.- | - | -
Acyl-[acyl-carrier-protein] synthetase  (n-C8:0) | Acyl carrier protein + ATP + Octanoate (n-C8:0) -> AMP + Octanoyl-ACP (n-C8:0ACP) + Diphosphate | cytosol | 6.2.1. | HMPREF1222_RS08450 | -
Fatty-acyl-ACP hydrolase | H2O + Octanoyl-ACP (n-C8:0ACP) -> Acyl carrier protein + H+ + Octanoate (n-C8:0) | cytosol | 3.1.2.21 | - | -
D-alanine-D-alanine ligase (reversible) | 2 D-Alanine + ATP <-> ADP + D-Alanyl-D-alanine + H+ + Phosphate | cytosol | 6.3.2.4 | HMPREF1222_RS02465 or HMPREF1222_RS10210 | -
UDP-N-acetylmuramoyl-L-alanyl-D-glutamyl-meso-2,6-diaminopimeloyl-D-alanyl-D-alanine synthetase | D-Alanyl-D-alanine + ATP + UDP-N-acetylmuramoyl-L-alanyl-D-gamma-glutamyl-meso-2,6-diaminopimelate -> ADP + H+ + Phosphate + UDP-N-acetylmuramoyl-L-alanyl-D-glutamyl-meso-2,6-diaminopimeloyl-D-alanyl-D-alanine | cytosol | 6.3.2.10 | HMPREF1222_RS03825 | -
Phospho-N-acetylmuramoyl-pentapeptide-transferase (meso-2,6-diaminopimelate) | Undecaprenyl phosphate + UDP-N-acetylmuramoyl-L-alanyl-D-glutamyl-meso-2,6-diaminopimeloyl-D-alanyl-D-alanine -> Undecaprenyl-diphospho-N-acetylmuramoyl-L-alanyl-D-glutamyl-meso-2,6-diaminopimeloyl-D-alanyl-D-alanine + UMP | cytosol | 2.7.8.13 | WP_016518128.1 | -
UDP-N-acetylglucosamine-N-acetylmuramyl-(pentapeptide)pyrophosphoryl-undecaprenol N-acetylglucosamine transferase | UDP-N-acetyl-D-glucosamine + Undecaprenyl-diphospho-N-acetylmuramoyl-L-alanyl-D-glutamyl-meso-2,6-diaminopimeloyl-D-alanyl-D-alanine -> H+ + Undecaprenyl-diphospho-N-acetylmuramoyl-(N-acetylglucosamine)-L-ala-D-glu-meso-2,6-diaminopimeloyl-D-ala-D-ala + UDP | cytosol | 2.4.1.227 | murG | -
PBP substrate translocator | Undecaprenyl-diphospho-N-acetylmuramoyl-(N-acetylglucosamine)-L-ala-D-glu-meso-2,6-diaminopimeloyl-D-ala-D-ala [cytosol] <-> Undecaprenyl-diphospho-N-acetylmuramoyl-(N-acetylglucosamine)-L-ala-D-glu-meso-2,6-diaminopimeloyl-D-ala-D-ala [extracellular space] | several | - | - | -
Fatty-acid-CoA ligase (decanoate transport via vectoral Co-A coupling) | ATP [cytosol] + CoA [cytosol] + Decanoate (n-C10:0) [periplasm] + H+ [periplasm] -> AMP [cytosol] + Decanoyl-CoA (n-C10:0CoA) [cytosol] + H+ [cytosol] + Diphosphate [cytosol] | several | - | HMPREF1222_RS04290 | -
Fatty-acid-CoA thioesterase (decanoate) | Decanoyl-CoA (n-C10:0CoA) + H2O -> CoA + Decanoate (n-C10:0) + H+ | cytosol | 3.1.2.2 | - | -
Fatty-acid-CoA ligase (dodecanoate transport via vectoral Co-A coupling) | ATP [cytosol] + CoA [cytosol] + Dodecanoate (n-C12:0) [periplasm] + H+ [periplasm] -> AMP [cytosol] + Dodecanoyl-CoA (n-C12:0CoA) [cytosol] + H+ [cytosol] + Diphosphate [cytosol] | several | - | HMPREF1222_RS04290 | -
Fatty-acid-CoA thioesterase (dodecanoate) | Dodecanoyl-CoA (n-C12:0CoA) + H2O -> CoA + Dodecanoate (n-C12:0) + H+ | cytosol | 3.1.2.2 | - | -
Fatty-acid-CoA ligase (tetradecanoate transport via vectoral Co-A coupling) | ATP [cytosol] + CoA [cytosol] + H+ [periplasm] + Tetradecanoate (n-C14:0) [periplasm] -> AMP [cytosol] + H+ [cytosol] + Diphosphate [cytosol] + Tetradecanoyl-CoA (n-C14:0CoA) [cytosol] | several | - | HMPREF1222_RS04290 | -
Fatty-acid-CoA thioesterase (tetradecanoate) | H2O + Tetradecanoyl-CoA (n-C14:0CoA) -> CoA + H+ + Tetradecanoate (n-C14:0) | cytosol | 3.1.2.2 | - | -
Fatty-acid-CoA ligase (tetradecenoate transport via vectoral Co-A coupling) | ATP [cytosol] + CoA [cytosol] + H+ [periplasm] + Tetradecenoate (n-C14:1) [periplasm] -> AMP [cytosol] + H+ [cytosol] + Diphosphate [cytosol] + Tetradecenoyl-CoA (n-C14:1CoA) [cytosol] | several | - | HMPREF1222_RS04290 | -
Fatty-acid-CoA thioesterase (tetradecenoate) | H2O + Tetradecenoyl-CoA (n-C14:1CoA) -> CoA + H+ + Tetradecenoate (n-C14:1) | cytosol | - | - | -
Fatty-acid-CoA ligase (hexadecanoate transport via vectoral Co-A coupling) | ATP [cytosol] + CoA [cytosol] + H+ [periplasm] + Hexadecanoate (n-C16:0) [periplasm] -> AMP [cytosol] + H+ [cytosol] + Palmitoyl-CoA (n-C16:0CoA) [cytosol] + Diphosphate [cytosol] | several | - | HMPREF1222_RS04290 | -
Fatty-acid-CoA ligase (hexadecenoate transport via vectoral Co-A coupling) | ATP [cytosol] + CoA [cytosol] + H+ [periplasm] + Hexadecenoate (n-C16:1) [periplasm] -> AMP [cytosol] + H+ [cytosol] + Hexadecenoyl-CoA (n-C16:1CoA) [cytosol] + Diphosphate [cytosol] | several | - | HMPREF1222_RS04290 | -
Fatty-acid-CoA thioesterase (hexadecenoate) | H2O + Hexadecenoyl-CoA (n-C16:1CoA) -> CoA + H+ + Hexadecenoate (n-C16:1) | cytosol | - | - | -
Fatty-acid-CoA ligase (octadecanoate transport via vectoral Co-A coupling) | ATP [cytosol] + CoA [cytosol] + H+ [periplasm] + Octadecanoate (n-C18:0) [periplasm] -> AMP [cytosol] + H+ [cytosol] + Diphosphate [cytosol] + Stearoyl-CoA (n-C18:0CoA) [cytosol] | several | - | HMPREF1222_RS04290 | -
Fatty-acid-CoA ligase (octadecenoate transport via vectoral Co-A coupling) | ATP [cytosol] + CoA [cytosol] + H+ [periplasm] + Octadecenoate (n-C18:1) [periplasm] -> AMP [cytosol] + H+ [cytosol] + Octadecenoyl-CoA (n-C18:1CoA) [cytosol] + Diphosphate [cytosol] | several | - | HMPREF1222_RS04290 | -
Fatty-acid-CoA thioesterase (octadecenoate) | H2O + Octadecenoyl-CoA (n-C18:1CoA) -> CoA + H+ + Octadecenoate (n-C18:1) | cytosol | - | - | -
Fatty-acid-CoA ligase (hexanoate transport via vectoral Co-A coupling) | ATP [cytosol] + CoA [cytosol] + H+ [periplasm] + Hexanoate (n-C6:0) [periplasm] -> AMP [cytosol] + H+ [cytosol] + Hexanoyl-CoA (n-C6:0CoA) [cytosol] + Diphosphate [cytosol] | several | - | HMPREF1222_RS04290 | -
Fatty-acid-CoA ligase (octanoate transport via vectoral Co-A coupling) | ATP [cytosol] + CoA [cytosol] + H+ [periplasm] + Octanoate (n-C8:0) [periplasm] -> AMP [cytosol] + H+ [cytosol] + Octanoyl-CoA (n-C8:0CoA) [cytosol] + Diphosphate [cytosol] | several | - | HMPREF1222_RS04290 | -
UTP-glucose-1-phosphate uridylyltransferase (irreversible) | D-Glucose 1-phosphate + H+ + UTP -> Diphosphate + UDPglucose | cytosol | 2.7.7.9 | HMPREF1222_RS06980 | -
UDPglucose 6-dehydrogenase | H2O + 2 NAD+ + UDPglucose -> 3 H+ + 2 NADH + UDP-D-glucuronate | cytosol | 1.1.1.22 | HMPREF1222_RS12075 | -
GDP-mannose phyrophosphatase | GDP-D-mannose + H2O -> GMP + 2 H+ + D-Mannose 1-phosphate | cytosol | 3.6.1.21 | - | -
Glutamate racemase | D-Glutamate <-> L-Glutamate | cytosol | 5.1.1.3 | murI | -
UDP-N-acetylglucosamine diphosphorylase | N-Acetyl-D-glucosamine 1-phosphate + H+ + UTP -> Diphosphate + UDP-N-acetyl-D-glucosamine | cytosol | 2.7.7.23 | - | -
UDP-N-acetylglucosamine 1-carboxyvinyltransferase | Phosphoenolpyruvate + UDP-N-acetyl-D-glucosamine -> Phosphate + UDP-N-acetyl-3-O-(1-carboxyvinyl)-D-glucosamine | cytosol | 2.5.1.7 | murA | -
UDP-N-acetylenolpyruvoylglucosamine reductase | H+ + NADPH + UDP-N-acetyl-3-O-(1-carboxyvinyl)-D-glucosamine -> NADP+ + UDP-N-acetylmuramate | cytosol | 1.3.1.98 | WP_016517827.1 | -
UDP-N-acetylmuramoyl-L-alanine synthetase | L-Alanine + ATP + UDP-N-acetylmuramate -> ADP + H+ + Phosphate + UDP-N-acetylmuramoyl-L-alanine | cytosol | 6.3.2.8 | murC | -
UDP-N-acetylmuramoyl-L-alanyl-D-glutamate synthetase | ATP + D-Glutamate + UDP-N-acetylmuramoyl-L-alanine -> ADP + H+ + Phosphate + UDP-N-acetylmuramoyl-L-alanyl-D-glutamate | cytosol | 6.3.2.9 | murD | -
UDP-N-acetylmuramoyl-L-alanyl-D-glutamyl-meso-2,6-diaminopimelate synthetase | Meso-2,6-Diaminoheptanedioate + ATP + UDP-N-acetylmuramoyl-L-alanyl-D-glutamate -> ADP + H+ + Phosphate + UDP-N-acetylmuramoyl-L-alanyl-D-gamma-glutamyl-meso-2,6-diaminopimelate | cytosol | 6.3.2.13 | HMPREF1222_RS06055 | -
Undecaprenyl-diphosphatase | H2O + Undecaprenyl diphosphate -> H+ + Phosphate + Undecaprenyl phosphate | cytosol | - | HMPREF1222_RS05965 | -
Undecaprenyl-diphosphatase (periplasm) | H2O + Undecaprenyl diphosphate -> H+ + Phosphate + Undecaprenyl phosphate | extracellular space | - | HMPREF1222_RS05965 | -

Subsystem: Cell Envelope Biosynthesis